Path2Models BMID000000141245: Valine, leucine and isoleucine biosynthesis
Organism: Acidilobus saccharovorans (strain DSM 16705 / VKM B-2471 / 345-15)
14 reactions and 4 genes.
The model assigns no subsystems; reactions are grouped by the KEGG pathway of their KEGG reaction, so a group may be only a fragment of its pathway. Arrows are two-way because the pipeline did not curate directions.

1. L-threonine ammonia-lyase (2-oxobutanoate-forming) (MNXR5058_i), EC 4.3.1.19
   NH4(+) + 2-oxobutanoate ⇌ L-threonine zwitterion  (intracellular)
   Genes: ilvA or MetaCyc_GH9G_1361_MONOMER
   KEGG R00996

2. (S)-2-Aceto-2-hydroxybutanoate:NADP+ oxidoreductase (isomerizing) (MNXR15893_i), EC 1.1.1.86, 5.4.99.3
   (S)-2-hydroxy-2-ethyl-3-oxobutanoate ⇌ (R)-3-hydroxy-3-methyl-2-oxopentanoate  (intracellular)
   Genes: ASAC_RS06915
   KEGG R05069

3. (R)-2,3-Dihydroxy-3-methylpentanoate:NADP+ oxidoreductase (isomerizing) (MNXR15892_i), EC 1.1.1.86
   H(+) + (R)-3-hydroxy-3-methyl-2-oxopentanoate + NADPH ⇌ (2R,3R)-2,3-dihydroxy-3-methylpentanoate + NADP(+)  (intracellular)
   Genes: ASAC_RS06915
   KEGG R05068

4. (R)-2,3-Dihydroxy-3-methylbutanoate:NADP+ oxidoreductase (isomerizing) (MNXR15675_i), EC 1.1.1.86
   H(+) + 3-hydroxy-3-methyl-2-oxobutanoate + NADPH ⇌ NADP(+) + 2,3-dihydroxy-3-methylbutanoate  (intracellular)
   Genes: ASAC_RS06915
   KEGG R04440

5. 2,3-Dihydroxy-3-methylbutanoate hydro-lyase (MNXR1535_i), EC 4.2.1.9
   2,3-dihydroxy-3-methylbutanoate ⇌ H2O + 3-methyl-2-oxobutanoate  (intracellular)
   KEGG R01209, R04441

6. L-Valine:2-oxoglutarate aminotransferase (MNXR32586_i), EC 2.6.1.42, 2.6.1.6
   3-methyl-2-oxobutanoate + L-glutamate ⇌ L-valine zwitterion + 2-oxoglutarate  (intracellular)
   KEGG R01214

7. L-Leucine:2-oxoglutarate aminotransferase (MNXR31792_i), EC 2.6.1.42, 2.6.1.6, 2.6.1.67
   4-methyl-2-oxopentanoate + L-glutamate ⇌ L-leucine zwitterion + 2-oxoglutarate  (intracellular)
   KEGG R01090

8. acetyl-CoA:3-methyl-2-oxobutanoate C-acetyltransferase (thioester-hydrolysing, carboxymethyl-forming) (MNXR3135_i), EC 2.3.3.13, 4.1.3.12
   H2O + acetyl-CoA(4-) + 3-methyl-2-oxobutanoate ⇌ H(+) + CoA + (2S)-2-isopropylmalate(2-)  (intracellular)
   KEGG R01213

9. 2-Isopropylmalate hydro-lyase (MNXR3134_i), EC 4.2.1.33
   (2S)-2-isopropylmalate(2-) ⇌ 2-isopropylmaleate(2-) + H2O  (intracellular)
   KEGG R03968

10. 3-Isopropylmalate hydro-lyase (MNXR3133_i), EC 4.2.1.33
   (2R,3S)-3-isopropylmalate(2-) ⇌ 2-isopropylmaleate(2-) + H2O  (intracellular)
   KEGG R04001

11. 2-Acetolactate methylmutase (MNXR6714_i), EC 1.1.1.86, 5.4.99.3
   3-hydroxy-3-methyl-2-oxobutanoate ⇌ 2-acetyllactate  (intracellular)
   Genes: ASAC_RS06915
   KEGG R03052, R05071

12. pyruvate:pyruvate acetaldehydetransferase (decarboxylating) (MNXR392_i), EC 2.2.1.6, 4.1.3.18
   H(+) + 2 pyruvate ⇌ CO(2) + 2-acetyllactate  (intracellular)
   KEGG R00006, R00226

13. R01652 (MNXR3962_i), EC 1.1.1.85
   H(+) + (2S)-2-isopropyl-3-oxosuccinate(2-) ⇌ CO(2) + 4-methyl-2-oxopentanoate  (intracellular)
   KEGG R01652

14. 3-Isopropylmalate:NAD+ oxidoreductase (MNXR3132_i), EC 1.1.1.85
   H(+) + NADH(2-) + (2S)-2-isopropyl-3-oxosuccinate(2-) ⇌ NAD(+) + (2R,3S)-3-isopropylmalate(2-)  (intracellular)
   Genes: MetaCyc_GH9G_841_MONOMER
   KEGG R04426

Genes: ilvA, MetaCyc_GH9G_1361_MONOMER, ASAC_RS06915, MetaCyc_GH9G_841_MONOMER